AGORA 1.03 Clostridium sp M62/1: Lipopolysaccharide biosynthesis
Organism: Clostridium sp M62/1
4 reactions and 5 genes.

1. D-glycero-D-manno-heptose 1,7-bisphosphate phosphatase (GMHEPPA)
   D-Glycero-D-manno-heptose 1,7-bisphosphate + H2O -> D-Glycero-D-manno-heptose 1-phosphate + phosphate  (cytosol)
   Genes: 411486.3.peg.678

2. 3-deoxy-manno-octulosonate-8-phosphatase (KDOPP), EC 3.1.3.45
   H2O + 3-Deoxy-D-manno-octulosonate 8-phosphate -> 3-Deoxy-D-manno-2-octulosonate + phosphate  (cytosol)
   Genes: 411486.3.peg.239

3. sedoheptulose 7-phosphate isomerase (reversible) (S7PIr)
   Sedoheptulose 7-phosphate <-> D-Glycero-D-manno-heptose 7-phosphate  (cytosol)
   Genes: 411486.3.peg.680

4. dTDP-4-dehydrorhamnose reductase, reversible (TDPDRRr)
   dTDP-4-dehydro-6-deoxy-L-mannose(2-) + H+ + NADPH <-> dTDP-L-rhamnose + NADP+  (cytosol)
   Genes: 411486.3.peg.1308 or 411486.3.peg.3057